One subsystem of EMBL GEMs Eremococcus coleocola DSM 15696, a genome-scale metabolic model of Eremococcus coleocola DSM 15696: 3 reactions and 2 genes.
The model file names no subsystems; reactions are grouped by the subsystem or pathway that their identifiers have in BiGG, VMH, KEGG or MetaCyc, so a group may be only a fragment of its pathway.

- H2O + Alpha,alpha'-Trehalose 6-phosphate → D-Fructose + D-Glucose 6-phosphate in the cytosol. Beta-fructofuranosidase, encoded by WP_028125707.1.
- H2O + Maltose 6'-phosphate → D-Glucose 6-phosphate + D-Glucose in the cytosol. Maltose 6  phosphate glucosidase (EC 3.2.1.122), encoded by WP_028125707.1.
- H2O + Maltose → 2 D-Glucose in the cytosol. Alpha glucosidase (EC 3.2.1.20), encoded by WP_028124953.1.

Genes: WP_028125707.1, WP_028124953.1

Subsystem: Starch and sucrose metabolism